One subsystem of Pseudomonas_A_stutzeri_MAG_01_testmultiplegenomes (TheMEMOLab/SalmonMicrobialGenomeAtlas_SMGA), a genome-scale metabolic model of an organism or community that the file does not name: 150 reactions and 205 genes (part 1 of 2).
The model file names no subsystems; reactions are grouped by the subsystem or pathway that their identifiers have in BiGG, VMH, KEGG or MetaCyc, so a group may be only a fragment of its pathway.

1. trehalose transport via PEP Pyr PTS
   Trehalose [extracellular space] + Phosphoenolpyruvate [cytosol] ⇌ Pyruvate [cytosol] + Alpha,alpha'-Trehalose 6-phosphate [cytosol]
   Genes: Pseudomonas_A_stutzeri_MAG_01__testmultiplegenomes.RAST.CDS.62

2. N Acetyl D glucosamine transport via PEP Pyr PTS
   N-Acetyl-D-glucosamine [extracellular space] + Phosphoenolpyruvate [cytosol] ⇌ Pyruvate [cytosol] + N-Acetyl-D-glucosamine 6-phosphate [cytosol]
   Genes: Pseudomonas_A_stutzeri_MAG_01__testmultiplegenomes.RAST.CDS.62

3. arbutin transport via PEP Pyr PTS
   Arbutin [extracellular space] + Phosphoenolpyruvate [cytosol] ⇌ Pyruvate [cytosol] + Arbutin 6-phosphate [cytosol]
   Genes: Pseudomonas_A_stutzeri_MAG_01__testmultiplegenomes.RAST.CDS.62

4. D fructose transport via PEP Pyr PTS
   D-Fructose [extracellular space] + Phosphoenolpyruvate [cytosol] ⇌ Pyruvate [cytosol] + D-Fructose 1-phosphate [cytosol]
   Genes: Pseudomonas_A_stutzeri_MAG_01__testmultiplegenomes.RAST.CDS.62 or Pseudomonas_A_stutzeri_MAG_01__testmultiplegenomes.RAST.CDS.62 or Pseudomonas_A_stutzeri_MAG_01__testmultiplegenomes.RAST.CDS.64 or Pseudomonas_A_stutzeri_MAG_01__testmultiplegenomes.RAST.CDS.64

5. Galactitol transport via PEP Pyr PTS
   Galactitol [extracellular space] + Phosphoenolpyruvate [cytosol] ⇌ Pyruvate [cytosol] + Galactitol 1-phosphate [cytosol]
   Genes: Pseudomonas_A_stutzeri_MAG_01__testmultiplegenomes.RAST.CDS.62

6. D glucosamine transport via PEP Pyr PTS
   D-Glucosamine [extracellular space] + Phosphoenolpyruvate [cytosol] ⇌ Pyruvate [cytosol] + D-Glucosamine 6-phosphate [cytosol]
   Genes: Pseudomonas_A_stutzeri_MAG_01__testmultiplegenomes.RAST.CDS.62

7. maltose transport via PEP Pyr PTS
   Maltose [extracellular space] + Phosphoenolpyruvate [cytosol] ⇌ Pyruvate [cytosol] + Maltose 6'-phosphate [cytosol]
   Genes: (Pseudomonas_A_stutzeri_MAG_01__testmultiplegenomes.RAST.CDS.3962 or Pseudomonas_A_stutzeri_MAG_01__testmultiplegenomes.RAST.CDS.398) or Pseudomonas_A_stutzeri_MAG_01__testmultiplegenomes.RAST.CDS.62

8. D mannose transport via PEP Pyr PTS
   D-Mannose [extracellular space] + Phosphoenolpyruvate [cytosol] ⇌ Pyruvate [cytosol] + D-Mannose 6-phosphate [cytosol]
   Genes: Pseudomonas_A_stutzeri_MAG_01__testmultiplegenomes.RAST.CDS.62

9. mannitol transport via PEP Pyr PTS
   D-Mannitol [extracellular space] + Phosphoenolpyruvate [cytosol] ⇌ Pyruvate [cytosol] + D-Mannitol 1-phosphate [cytosol]
   Genes: Pseudomonas_A_stutzeri_MAG_01__testmultiplegenomes.RAST.CDS.62

10. salicin transport via PEP Pyr PTS
   Salicin [extracellular space] + Phosphoenolpyruvate [cytosol] ⇌ Pyruvate [cytosol] + salc6p [cytosol]
   Genes: Pseudomonas_A_stutzeri_MAG_01__testmultiplegenomes.RAST.CDS.62

11. sucrose transport via PEP Pyr PTS
   Sucrose [extracellular space] + Phosphoenolpyruvate [cytosol] ⇌ Pyruvate [cytosol] + Sucrose 6-phosphate [cytosol]
   Genes: Pseudomonas_A_stutzeri_MAG_01__testmultiplegenomes.RAST.CDS.62

12. D sorbitol transport via PEP Pyr PTS periplasm
   D-Sorbitol [extracellular space] + Phosphoenolpyruvate [cytosol] ⇌ Pyruvate [cytosol] + D-Sorbitol 6-phosphate [cytosol]
   Genes: Pseudomonas_A_stutzeri_MAG_01__testmultiplegenomes.RAST.CDS.62

13. phosphate transporting ATPase, EC 3.6.3.27, 3.A.1.7.-, 7.3.2.1
   ATP [cytosol] + H2O [cytosol] + Phosphate [extracellular space] → H+ [cytosol] + ADP [cytosol] + 2 Phosphate [cytosol]
   Genes: (Pseudomonas_A_stutzeri_MAG_01__testmultiplegenomes.RAST.CDS.1540 or Pseudomonas_A_stutzeri_MAG_01__testmultiplegenomes.RAST.CDS.2618) or Pseudomonas_A_stutzeri_MAG_01__testmultiplegenomes.RAST.CDS.1541 or Pseudomonas_A_stutzeri_MAG_01__testmultiplegenomes.RAST.CDS.1543 or Pseudomonas_A_stutzeri_MAG_01__testmultiplegenomes.RAST.CDS.4464 or Pseudomonas_A_stutzeri_MAG_01__testmultiplegenomes.RAST.CDS.1542

14. D Glucose ABC transport, EC 7.5.2.-
   ATP [cytosol] + H2O [cytosol] + D-Glucose [extracellular space] → H+ [cytosol] + ADP [cytosol] + Phosphate [cytosol] + D-Glucose [cytosol]
   Genes: Pseudomonas_A_stutzeri_MAG_01__testmultiplegenomes.RAST.CDS.3961

15. Glucose dehydrogenase ubiquinone 8 as acceptor periplasm
   H2O [cytosol] + Ubiquinone-8 [extracellular space] + D-Glucose [cytosol] → H+ [cytosol] + Ubiquinol-8 [extracellular space] + D-Gluconate [cytosol]
   Genes: Pseudomonas_A_stutzeri_MAG_01__testmultiplegenomes.RAST.CDS.4564 or (Pseudomonas_A_stutzeri_MAG_01__testmultiplegenomes.RAST.CDS.4565 or Pseudomonas_A_stutzeri_MAG_01__testmultiplegenomes.RAST.CDS.65 or Pseudomonas_A_stutzeri_MAG_01__testmultiplegenomes.RAST.CDS.1862)

16. Heme transport via ABC system
   ATP [cytosol] + H2O [cytosol] + Protoheme [extracellular space] → H+ [cytosol] + ADP [cytosol] + Phosphate [cytosol] + Protoheme [cytosol]
   Genes: Pseudomonas_A_stutzeri_MAG_01__testmultiplegenomes.RAST.CDS.1181 or Pseudomonas_A_stutzeri_MAG_01__testmultiplegenomes.RAST.CDS.1182 or Pseudomonas_A_stutzeri_MAG_01__testmultiplegenomes.RAST.CDS.1180 or Pseudomonas_A_stutzeri_MAG_01__testmultiplegenomes.RAST.CDS.1183

17. sulfate transporting ATPase, EC 3.6.3.25
   ATP [cytosol] + H2O [cytosol] + Sulfate [extracellular space] → H+ [cytosol] + ADP [cytosol] + Phosphate [cytosol] + Sulfate [cytosol]
   Genes: (Pseudomonas_A_stutzeri_MAG_01__testmultiplegenomes.RAST.CDS.790 or Pseudomonas_A_stutzeri_MAG_01__testmultiplegenomes.RAST.CDS.1871) and Pseudomonas_A_stutzeri_MAG_01__testmultiplegenomes.RAST.CDS.1873 and Pseudomonas_A_stutzeri_MAG_01__testmultiplegenomes.RAST.CDS.1874 and (Pseudomonas_A_stutzeri_MAG_01__testmultiplegenomes.RAST.CDS.791 or Pseudomonas_A_stutzeri_MAG_01__testmultiplegenomes.RAST.CDS.1872)

18. sulfate transport in via proton symport, EC 2.A.53.-.-
   H+ [extracellular space] + Sulfate [extracellular space] ⇌ H+ [cytosol] + Sulfate [cytosol]
   Genes: Pseudomonas_A_stutzeri_MAG_01__testmultiplegenomes.RAST.CDS.4040 or Pseudomonas_A_stutzeri_MAG_01__testmultiplegenomes.RAST.CDS.1210 or Pseudomonas_A_stutzeri_MAG_01__testmultiplegenomes.RAST.CDS.4041 or Pseudomonas_A_stutzeri_MAG_01__testmultiplegenomes.RAST.CDS.4342

19. Urea ABC transport
   ATP [cytosol] + H2O [cytosol] + Urea [extracellular space] → H+ [cytosol] + ADP [cytosol] + Phosphate [cytosol] + Urea [cytosol]
   Genes: (Pseudomonas_A_stutzeri_MAG_01__testmultiplegenomes.RAST.CDS.4605 or Pseudomonas_A_stutzeri_MAG_01__testmultiplegenomes.RAST.CDS.1839) or (Pseudomonas_A_stutzeri_MAG_01__testmultiplegenomes.RAST.CDS.1837 or Pseudomonas_A_stutzeri_MAG_01__testmultiplegenomes.RAST.CDS.4603) or (Pseudomonas_A_stutzeri_MAG_01__testmultiplegenomes.RAST.CDS.1840 or Pseudomonas_A_stutzeri_MAG_01__testmultiplegenomes.RAST.CDS.4606) or (Pseudomonas_A_stutzeri_MAG_01__testmultiplegenomes.RAST.CDS.4607 or Pseudomonas_A_stutzeri_MAG_01__testmultiplegenomes.RAST.CDS.1841) or (Pseudomonas_A_stutzeri_MAG_01__testmultiplegenomes.RAST.CDS.1838 or Pseudomonas_A_stutzeri_MAG_01__testmultiplegenomes.RAST.CDS.4604)

20. TRANS RXN4LZ 7041ce
   Urea [extracellular space] ⇌ Urea [cytosol]
   Genes: Pseudomonas_A_stutzeri_MAG_01__testmultiplegenomes.RAST.CDS.1049

21. nonpolar amino acid transporting ATPase, EC 3.6.3.22
   ATP [cytosol] + H2O [cytosol] + L-Leucine [extracellular space] → H+ [cytosol] + ADP [cytosol] + Phosphate [cytosol] + L-Leucine [cytosol]
   Genes: Pseudomonas_A_stutzeri_MAG_01__testmultiplegenomes.RAST.CDS.2089 or Pseudomonas_A_stutzeri_MAG_01__testmultiplegenomes.RAST.CDS.2088 or Pseudomonas_A_stutzeri_MAG_01__testmultiplegenomes.RAST.CDS.2091 or Pseudomonas_A_stutzeri_MAG_01__testmultiplegenomes.RAST.CDS.2090 or Pseudomonas_A_stutzeri_MAG_01__testmultiplegenomes.RAST.CDS.2087

22. TRANS RXNBWI 115637cemaizeexpLEU
   H+ [extracellular space] + L-Leucine [extracellular space] ⇌ H+ [cytosol] + L-Leucine [cytosol]
   Genes: Pseudomonas_A_stutzeri_MAG_01__testmultiplegenomes.RAST.CDS.3754

23. putrescine transport via ABC system, EC 3.6.3.31
   ATP [cytosol] + H2O [cytosol] + Putrescine [extracellular space] → H+ [cytosol] + ADP [cytosol] + Phosphate [cytosol] + Putrescine [cytosol]
   Genes: ((Pseudomonas_A_stutzeri_MAG_01__testmultiplegenomes.RAST.CDS.158 or Pseudomonas_A_stutzeri_MAG_01__testmultiplegenomes.RAST.CDS.4669) and (Pseudomonas_A_stutzeri_MAG_01__testmultiplegenomes.RAST.CDS.159 or Pseudomonas_A_stutzeri_MAG_01__testmultiplegenomes.RAST.CDS.4670) and (Pseudomonas_A_stutzeri_MAG_01__testmultiplegenomes.RAST.CDS.160 or Pseudomonas_A_stutzeri_MAG_01__testmultiplegenomes.RAST.CDS.4671)) or Pseudomonas_A_stutzeri_MAG_01__testmultiplegenomes.RAST.CDS.4239 or (Pseudomonas_A_stutzeri_MAG_01__testmultiplegenomes.RAST.CDS.229 or Pseudomonas_A_stutzeri_MAG_01__testmultiplegenomes.RAST.CDS.4237) or (Pseudomonas_A_stutzeri_MAG_01__testmultiplegenomes.RAST.CDS.4668 or Pseudomonas_A_stutzeri_MAG_01__testmultiplegenomes.RAST.CDS.4667) or Pseudomonas_A_stutzeri_MAG_01__testmultiplegenomes.RAST.CDS.4236 or Pseudomonas_A_stutzeri_MAG_01__testmultiplegenomes.RAST.CDS.4238

24. Transport of putrescine extracellular
   H+ [extracellular space] + Putrescine [extracellular space] ⇌ H+ [cytosol] + Putrescine [cytosol]
   Genes: unknown gene

25. ATP phosphohydrolase polar amino acid importing, EC 3.6.3.21
   ATP [cytosol] + H2O [cytosol] + L-Histidine [extracellular space] → H+ [cytosol] + ADP [cytosol] + Phosphate [cytosol] + L-Histidine [cytosol]
   Genes: Pseudomonas_A_stutzeri_MAG_01__testmultiplegenomes.RAST.CDS.1459

26. TRANS RXNBWI 115637cemaizeexpHIS
   H+ [extracellular space] + L-Histidine [extracellular space] ⇌ H+ [cytosol] + L-Histidine [cytosol]
   Genes: unknown gene

27. nonpolar amino acid transporting ATPase, EC 3.6.3.22
   ATP [cytosol] + H2O [cytosol] + L-Valine [extracellular space] → H+ [cytosol] + ADP [cytosol] + Phosphate [cytosol] + L-Valine [cytosol]
   Genes: Pseudomonas_A_stutzeri_MAG_01__testmultiplegenomes.RAST.CDS.2089 or Pseudomonas_A_stutzeri_MAG_01__testmultiplegenomes.RAST.CDS.2088 or Pseudomonas_A_stutzeri_MAG_01__testmultiplegenomes.RAST.CDS.2091 or Pseudomonas_A_stutzeri_MAG_01__testmultiplegenomes.RAST.CDS.2090 or Pseudomonas_A_stutzeri_MAG_01__testmultiplegenomes.RAST.CDS.2087

28. TRANS RXNBWI 115637cemaizeexpVAL
   H+ [extracellular space] + L-Valine [extracellular space] ⇌ H+ [cytosol] + L-Valine [cytosol]
   Genes: Pseudomonas_A_stutzeri_MAG_01__testmultiplegenomes.RAST.CDS.3754

29. TRANS RXNAVI 26732cebrachyexpCPD 3609, EC 3.6.3.18, 3.6.3.19, 3.A.1.1.-
   ATP [cytosol] + H2O [cytosol] + Maltose [extracellular space] → H+ [cytosol] + ADP [cytosol] + Phosphate [cytosol] + Maltose [cytosol]
   Genes: Pseudomonas_A_stutzeri_MAG_01__testmultiplegenomes.RAST.CDS.394 or Pseudomonas_A_stutzeri_MAG_01__testmultiplegenomes.RAST.CDS.3960 or (Pseudomonas_A_stutzeri_MAG_01__testmultiplegenomes.RAST.CDS.3962 or Pseudomonas_A_stutzeri_MAG_01__testmultiplegenomes.RAST.CDS.398) or Pseudomonas_A_stutzeri_MAG_01__testmultiplegenomes.RAST.CDS.393 or Pseudomonas_A_stutzeri_MAG_01__testmultiplegenomes.RAST.CDS.392

30. nickel transport via ABC system, EC 3.6.3.24, 7.2.2.i
   ATP [cytosol] + H2O [cytosol] + Nickel [extracellular space] → H+ [cytosol] + ADP [cytosol] + Phosphate [cytosol] + Nickel [cytosol]
   Genes: Pseudomonas_A_stutzeri_MAG_01__testmultiplegenomes.RAST.CDS.18 or Pseudomonas_A_stutzeri_MAG_01__testmultiplegenomes.RAST.CDS.3628

31. thiosulfate transport via ABC system, EC 3.6.3.25, 7.3.2.d
   ATP [cytosol] + H2O [cytosol] + Thiosulfate [extracellular space] → H+ [cytosol] + ADP [cytosol] + Phosphate [cytosol] + Thiosulfate [cytosol]
   Genes: (Pseudomonas_A_stutzeri_MAG_01__testmultiplegenomes.RAST.CDS.1871 or Pseudomonas_A_stutzeri_MAG_01__testmultiplegenomes.RAST.CDS.790) or Pseudomonas_A_stutzeri_MAG_01__testmultiplegenomes.RAST.CDS.1874

32. nonpolar amino acid transporting ATPase, EC 3.6.3.22
   ATP [cytosol] + H2O [cytosol] + L-Isoleucine [extracellular space] → H+ [cytosol] + ADP [cytosol] + Phosphate [cytosol] + L-Isoleucine [cytosol]
   Genes: Pseudomonas_A_stutzeri_MAG_01__testmultiplegenomes.RAST.CDS.2089 or Pseudomonas_A_stutzeri_MAG_01__testmultiplegenomes.RAST.CDS.2088 or Pseudomonas_A_stutzeri_MAG_01__testmultiplegenomes.RAST.CDS.2091 or Pseudomonas_A_stutzeri_MAG_01__testmultiplegenomes.RAST.CDS.2090 or Pseudomonas_A_stutzeri_MAG_01__testmultiplegenomes.RAST.CDS.2087

33. TRANS RXNBWI 115637cemaizeexpILE
   H+ [extracellular space] + L-Isoleucine [extracellular space] ⇌ H+ [cytosol] + L-Isoleucine [cytosol]
   Genes: Pseudomonas_A_stutzeri_MAG_01__testmultiplegenomes.RAST.CDS.3754

34. D methionine transport via ABC system, EC 7.4.2.j
   ATP [cytosol] + H2O [cytosol] + D-Methionine [extracellular space] → H+ [cytosol] + ADP [cytosol] + Phosphate [cytosol] + D-Methionine [cytosol]
   Genes: Pseudomonas_A_stutzeri_MAG_01__testmultiplegenomes.RAST.CDS.3371 and Pseudomonas_A_stutzeri_MAG_01__testmultiplegenomes.RAST.CDS.3370

35. Vitamin ABC transport
   ATP [cytosol] + H2O [cytosol] + cbl3 [extracellular space] → H+ [cytosol] + ADP [cytosol] + Phosphate [cytosol] + cbl3 [cytosol]
   Genes: Pseudomonas_A_stutzeri_MAG_01__testmultiplegenomes.RAST.CDS.288

36. FeIIIdicitrate ABC transport, EC 3.6.3.34, 7.2.2.r
   ATP [cytosol] + H2O [cytosol] + Fe(III)dicitrate [extracellular space] → H+ [cytosol] + ADP [cytosol] + Phosphate [cytosol] + Fe(III)dicitrate [cytosol]
   Genes: Pseudomonas_A_stutzeri_MAG_01__testmultiplegenomes.RAST.CDS.233

37. ATP phosphohydrolase ferric ion transporting, EC 3.6.3.30, 7.2.2.e
   ATP [cytosol] + H2O [cytosol] + Iron (Fe3+) [extracellular space] → H+ [cytosol] + ADP [cytosol] + Phosphate [cytosol] + Iron (Fe3+) [cytosol]
   Genes: unknown gene

38. Uracil permease, EC 2.A.40.-.-
   H+ [extracellular space] + Uracil [extracellular space] ⇌ H+ [cytosol] + Uracil [cytosol]
   Genes: Pseudomonas_A_stutzeri_MAG_01__testmultiplegenomes.RAST.CDS.1848 or Pseudomonas_A_stutzeri_MAG_01__testmultiplegenomes.RAST.CDS.2284 or Pseudomonas_A_stutzeri_MAG_01__testmultiplegenomes.RAST.CDS.2284

39. Transport of cytidine extracellular
   Cytidine [extracellular space] + H+ [extracellular space] ⇌ H+ [cytosol] + Cytidine [cytosol]
   Genes: Pseudomonas_A_stutzeri_MAG_01__testmultiplegenomes.RAST.CDS.3966

40. Uridine permease
   H+ [extracellular space] + Uridine [extracellular space] ⇌ H+ [cytosol] + Uridine [cytosol]
   Genes: Pseudomonas_A_stutzeri_MAG_01__testmultiplegenomes.RAST.CDS.3966

41. Transport of thymidine extracellular
   H+ [extracellular space] + Thymidine [extracellular space] ⇌ H+ [cytosol] + Thymidine [cytosol]
   Genes: Pseudomonas_A_stutzeri_MAG_01__testmultiplegenomes.RAST.CDS.3966

42. TRANS RXNBWI 115572cemaizeexpGUANOSINE
   Guanosine [extracellular space] + H+ [extracellular space] ⇌ H+ [cytosol] + Guanosine [cytosol]
   Genes: Pseudomonas_A_stutzeri_MAG_01__testmultiplegenomes.RAST.CDS.3966

43. Transport of deoxycytidine extracellular
   Deoxycytidine [extracellular space] + H+ [extracellular space] ⇌ H+ [cytosol] + Deoxycytidine [cytosol]
   Genes: Pseudomonas_A_stutzeri_MAG_01__testmultiplegenomes.RAST.CDS.583

44. TRANS RXNBWI 115525cemaizeexpNA plus
   2 H+ [cytosol] + Sodium [extracellular space] ⇌ 2 H+ [extracellular space] + Sodium [cytosol]
   Genes: Pseudomonas_A_stutzeri_MAG_01__testmultiplegenomes.RAST.CDS.2728 or Pseudomonas_A_stutzeri_MAG_01__testmultiplegenomes.RAST.CDS.3770 or Pseudomonas_A_stutzeri_MAG_01__testmultiplegenomes.RAST.CDS.1816 or Pseudomonas_A_stutzeri_MAG_01__testmultiplegenomes.RAST.CDS.427 or Pseudomonas_A_stutzeri_MAG_01__testmultiplegenomes.RAST.CDS.1399 or Pseudomonas_A_stutzeri_MAG_01__testmultiplegenomes.RAST.CDS.1399 or Pseudomonas_A_stutzeri_MAG_01__testmultiplegenomes.RAST.CDS.3841 or Pseudomonas_A_stutzeri_MAG_01__testmultiplegenomes.RAST.CDS.1182 or Pseudomonas_A_stutzeri_MAG_01__testmultiplegenomes.RAST.CDS.1180 or Pseudomonas_A_stutzeri_MAG_01__testmultiplegenomes.RAST.CDS.1183 or Pseudomonas_A_stutzeri_MAG_01__testmultiplegenomes.RAST.CDS.1181 or Pseudomonas_A_stutzeri_MAG_01__testmultiplegenomes.RAST.CDS.145 or Pseudomonas_A_stutzeri_MAG_01__testmultiplegenomes.RAST.CDS.1428 or Pseudomonas_A_stutzeri_MAG_01__testmultiplegenomes.RAST.CDS.2566

45. Transport of citrate extracellular, EC 2.A.1.6.-
   Citrate [extracellular space] + H+ [extracellular space] ⇌ H+ [cytosol] + Citrate [cytosol]
   Genes: (Pseudomonas_A_stutzeri_MAG_01__testmultiplegenomes.RAST.CDS.2131 or Pseudomonas_A_stutzeri_MAG_01__testmultiplegenomes.RAST.CDS.2132) or Pseudomonas_A_stutzeri_MAG_01__testmultiplegenomes.RAST.CDS.2293

46. Alanine Sodium symporter
   L-Alanine [extracellular space] + Sodium [extracellular space] → L-Alanine [cytosol] + Sodium [cytosol]
   Genes: Pseudomonas_A_stutzeri_MAG_01__testmultiplegenomes.RAST.CDS.776

47. TRANS RXNBWI 115637cemaizeexpL ALPHA ALANINE
   L-Alanine [extracellular space] + H+ [extracellular space] ⇌ H+ [cytosol] + L-Alanine [cytosol]
   Genes: Pseudomonas_A_stutzeri_MAG_01__testmultiplegenomes.RAST.CDS.776

48. TRANS RXNBWI 115637cemaizeexpL ASPARTATE
   L-Aspartate [extracellular space] + H+ [extracellular space] ⇌ H+ [cytosol] + L-Aspartate [cytosol]
   Genes: Pseudomonas_A_stutzeri_MAG_01__testmultiplegenomes.RAST.CDS.4302 or Pseudomonas_A_stutzeri_MAG_01__testmultiplegenomes.RAST.CDS.778

49. nonpolar amino acid transporting ATPase, EC 3.6.3.22
   ATP [cytosol] + H2O [cytosol] + L-Methionine [extracellular space] → H+ [cytosol] + ADP [cytosol] + Phosphate [cytosol] + L-Methionine [cytosol]
   Genes: (Pseudomonas_A_stutzeri_MAG_01__testmultiplegenomes.RAST.CDS.3371 and Pseudomonas_A_stutzeri_MAG_01__testmultiplegenomes.RAST.CDS.3370) or (Pseudomonas_A_stutzeri_MAG_01__testmultiplegenomes.RAST.CDS.3372 or Pseudomonas_A_stutzeri_MAG_01__testmultiplegenomes.RAST.CDS.2143)

50. TRANS RXNBWI 115637cemaizeexpMET
   H+ [extracellular space] + L-Methionine [extracellular space] ⇌ H+ [cytosol] + L-Methionine [cytosol]
   Genes: unknown gene

51. Biotin ABC transporter
   ATP [cytosol] + H2O [cytosol] + Biotin [extracellular space] → H+ [cytosol] + ADP [cytosol] + Phosphate [cytosol] + Biotin [cytosol]
   Genes: Pseudomonas_A_stutzeri_MAG_01__testmultiplegenomes.RAST.CDS.3

52. Biotin uptake
   Biotin [extracellular space] + H+ [extracellular space] ⇌ H+ [cytosol] + Biotin [cytosol]
   Genes: unknown gene

53. D glucose transport via PEP Pyr PTS
   D-Glucose [extracellular space] + Phosphoenolpyruvate [cytosol] → Pyruvate [cytosol] + D-Glucose 6-phosphate [cytosol]
   Genes: Pseudomonas_A_stutzeri_MAG_01__testmultiplegenomes.RAST.CDS.62 or Pseudomonas_A_stutzeri_MAG_01__testmultiplegenomes.RAST.CDS.62

54. folate transport via proton simport
   Folate [extracellular space] + H+ [extracellular space] ⇌ H+ [cytosol] + Folate [cytosol]
   Genes: unknown gene

55. TRANS RXNBWI 115637cemaizeexpTHR
   H+ [extracellular space] + L-Threonine [extracellular space] ⇌ H+ [cytosol] + L-Threonine [cytosol]
   Genes: unknown gene

56. TRANS RXNBWI 115637cemaizeexpTYR, EC 2.A.3.1.-
   H+ [extracellular space] + L-Tyrosine [extracellular space] ⇌ H+ [cytosol] + L-Tyrosine [cytosol]
   Genes: Pseudomonas_A_stutzeri_MAG_01__testmultiplegenomes.RAST.CDS.2014

57. TRANS RXNBWI 115637cemaizeexpARG
   L-Arginine [extracellular space] + H+ [extracellular space] ⇌ H+ [cytosol] + L-Arginine [cytosol]
   Genes: unknown gene

58. arginineornithine antiporter periplasm
   L-Arginine [extracellular space] + Ornithine [cytosol] ⇌ Ornithine [extracellular space] + L-Arginine [cytosol]
   Genes: Pseudomonas_A_stutzeri_MAG_01__testmultiplegenomes.RAST.CDS.1590

59. ornithine transport via ABC system, EC 3.6.3.21
   ATP [cytosol] + H2O [cytosol] + Ornithine [extracellular space] → H+ [cytosol] + ADP [cytosol] + Phosphate [cytosol] + Ornithine [cytosol]
   Genes: Pseudomonas_A_stutzeri_MAG_01__testmultiplegenomes.RAST.CDS.1459

60. TRANS RXNBWI 115637cemaizeexpPHE, EC 2.A.3.1.-
   H+ [extracellular space] + L-Phenylalanine [extracellular space] ⇌ H+ [cytosol] + L-Phenylalanine [cytosol]
   Genes: Pseudomonas_A_stutzeri_MAG_01__testmultiplegenomes.RAST.CDS.2014

61. TRANS RXNBWI 115637cemaizeexpSER, EC 2.A.42.-.-
   H+ [extracellular space] + L-Serine [extracellular space] ⇌ H+ [cytosol] + L-Serine [cytosol]
   Genes: unknown gene

62. Pantothenate reversible transport via proton symport
   H+ [extracellular space] + pnto_R [extracellular space] ⇌ H+ [cytosol] + pnto_R [cytosol]
   Genes: unknown gene

63. Nicotinate transport Plasma membrane
   Nicotinate [extracellular space] ⇌ Nicotinate [cytosol]
   Genes: unknown gene

64. Inorganic phosphate transporter, EC 2.A.20.-.-
   H+ [cytosol] + Phosphate [cytosol] → H+ [extracellular space] + Phosphate [extracellular space]
   Genes: Pseudomonas_A_stutzeri_MAG_01__testmultiplegenomes.RAST.CDS.2885

65. phosphate transport inout via three Na plus symporter, EC 2.A.58.-.-
   3 Sodium [extracellular space] + Phosphate [extracellular space] → Phosphate [cytosol] + 3 Sodium [cytosol]
   Genes: Pseudomonas_A_stutzeri_MAG_01__testmultiplegenomes.RAST.CDS.2616 or Pseudomonas_A_stutzeri_MAG_01__testmultiplegenomes.RAST.CDS.3026 or Pseudomonas_A_stutzeri_MAG_01__testmultiplegenomes.RAST.CDS.1529 or Pseudomonas_A_stutzeri_MAG_01__testmultiplegenomes.RAST.CDS.1562

66. TRANS RXNBWI 115572cemaizeexpINOSINE
   H+ [extracellular space] + Inosine [extracellular space] ⇌ H+ [cytosol] + Inosine [cytosol]
   Genes: Pseudomonas_A_stutzeri_MAG_01__testmultiplegenomes.RAST.CDS.3966

67. Transport of deoxyadenosine extracellular
   Deoxyadenosine [extracellular space] + H+ [extracellular space] ⇌ H+ [cytosol] + Deoxyadenosine [cytosol]
   Genes: Pseudomonas_A_stutzeri_MAG_01__testmultiplegenomes.RAST.CDS.3966

68. TRANS RXNBWI 115401cemaizeexpOH
   H2O [extracellular space] ⇌ H2O [cytosol]
   Genes: unknown gene

69. TRANS RXN 173ce
   Ammonium [extracellular space] ⇌ Ammonium [cytosol]
   Genes: Pseudomonas_A_stutzeri_MAG_01__testmultiplegenomes.RAST.CDS.2629 or Pseudomonas_A_stutzeri_MAG_01__testmultiplegenomes.RAST.CDS.3638 or Pseudomonas_A_stutzeri_MAG_01__testmultiplegenomes.RAST.CDS.3639

70. CO2 transporter via diffusion
   CO2 [extracellular space] ⇌ CO2 [cytosol]
   Genes: unknown gene

71. TRANS RXNAVI 26568ce
   O2 [extracellular space] → O2 [cytosol]
   Genes: unknown gene

72. acetoacetate transport via proton symport
   Acetoacetate [extracellular space] + H+ [extracellular space] ⇌ H+ [cytosol] + Acetoacetate [cytosol]
   Genes: Pseudomonas_A_stutzeri_MAG_01__testmultiplegenomes.RAST.CDS.265

73. TRANS RXN 198ce
   Adenine [extracellular space] + H+ [extracellular space] ⇌ H+ [cytosol] + Adenine [cytosol]
   Genes: Pseudomonas_A_stutzeri_MAG_01__testmultiplegenomes.RAST.CDS.3966

74. D alanine transport via proton symport, EC 2.A.3.1.-
   D-Alanine [extracellular space] + H+ [extracellular space] ⇌ H+ [cytosol] + D-Alanine [cytosol]
   Genes: Pseudomonas_A_stutzeri_MAG_01__testmultiplegenomes.RAST.CDS.776

75. TRANS RXNBWI 115637cemaizeexpASN
   L-Asparagine [extracellular space] + H+ [extracellular space] ⇌ H+ [cytosol] + L-Asparagine [cytosol]
   Genes: unknown gene

76. butanesulfonate transport via ABC system
   ATP [cytosol] + H2O [cytosol] + Butanesulfonate [extracellular space] → H+ [cytosol] + ADP [cytosol] + Phosphate [cytosol] + Butanesulfonate [cytosol]
   Genes: Pseudomonas_A_stutzeri_MAG_01__testmultiplegenomes.RAST.CDS.1880 or Pseudomonas_A_stutzeri_MAG_01__testmultiplegenomes.RAST.CDS.1882 or Pseudomonas_A_stutzeri_MAG_01__testmultiplegenomes.RAST.CDS.1883

77. calcium transport inout via proton antiporter, EC 2.A.19.-.-
   H+ [extracellular space] + Calcium [cytosol] ⇌ H+ [cytosol] + Calcium [extracellular space]
   Genes: Pseudomonas_A_stutzeri_MAG_01__testmultiplegenomes.RAST.CDS.77 or Pseudomonas_A_stutzeri_MAG_01__testmultiplegenomes.RAST.CDS.78

78. Cadmium translocating P type ATPase, EC 3.6.3.3, 3.6.3.46, 3.A.3.-.-
   ATP [cytosol] + H2O [cytosol] + Cadmium [cytosol] → H+ [cytosol] + ADP [cytosol] + Phosphate [cytosol] + Cadmium [extracellular space]
   Genes: Pseudomonas_A_stutzeri_MAG_01__testmultiplegenomes.RAST.CDS.2459 or Pseudomonas_A_stutzeri_MAG_01__testmultiplegenomes.RAST.CDS.4288 or Pseudomonas_A_stutzeri_MAG_01__testmultiplegenomes.RAST.CDS.373 or Pseudomonas_A_stutzeri_MAG_01__testmultiplegenomes.RAST.CDS.192 or Pseudomonas_A_stutzeri_MAG_01__testmultiplegenomes.RAST.CDS.1737

79. cadminum transport out via antiport
   H+ [extracellular space] + Potassium [extracellular space] + Cadmium [cytosol] ⇌ H+ [cytosol] + Cadmium [extracellular space] + Potassium [cytosol]
   Genes: Pseudomonas_A_stutzeri_MAG_01__testmultiplegenomes.RAST.CDS.935 or Pseudomonas_A_stutzeri_MAG_01__testmultiplegenomes.RAST.CDS.476 or Pseudomonas_A_stutzeri_MAG_01__testmultiplegenomes.RAST.CDS.2463 or Pseudomonas_A_stutzeri_MAG_01__testmultiplegenomes.RAST.CDS.2247

80. ZN2t4
   H+ [extracellular space] + Potassium [extracellular space] + Zinc [cytosol] ⇌ H+ [cytosol] + Zinc [extracellular space] + Potassium [cytosol]
   Genes: Pseudomonas_A_stutzeri_MAG_01__testmultiplegenomes.RAST.CDS.476 or Pseudomonas_A_stutzeri_MAG_01__testmultiplegenomes.RAST.CDS.2463 or Pseudomonas_A_stutzeri_MAG_01__testmultiplegenomes.RAST.CDS.935 or Pseudomonas_A_stutzeri_MAG_01__testmultiplegenomes.RAST.CDS.2247

Subsystem: Transport